Citric acid cycle in Clostridium difficile R20291
Subsystem of AGORA2 Clostridium difficile R20291, a genome-scale metabolic model of Clostridium difficile R20291, version 2.01. It holds 20 reactions and 15 genes.

1. 2-oxoglutarate synthase (irreversible) (OOR2)
   CO2 + Reduced ferredoxin + Succinyl-CoA -> 2-Oxoglutarate + CoA + Oxidized ferredoxin + H+  (cytosol)
   Genes: (645463.20.peg.132 and 645463.20.peg.133 and 645463.20.peg.134) or (645463.20.peg.2277 and 645463.20.peg.2278 and 645463.20.peg.2279) or (645463.20.peg.2505 and 645463.20.peg.2506 and 645463.20.peg.2507)

2. isocitrate dehydrogenase NAD (ICDHx), EC 1.1.1.41
   Isocitrate + NAD+ <-> 2-Oxoglutarate + CO2 + NADH  (cytosol)
   Genes: 645463.3.823_8.peg

3. 2-oxoglutarate dehydrogenase (r0163c), EC 1.2.4.2
   2-Oxoglutarate + H+ + Thiamine diphosphate -> 3-Carboxy-1-hydroxypropyl-ThPP + CO2  (cytosol)
   Genes: 645463.3.39_13.peg

4. 3-Carboxy-1-hydroxypropyl-ThPP:lipoamide (3CARLPDH), EC 1.2.4.2
   3-Carboxy-1-hydroxypropyl-ThPP + lipoamide <-> S-Succinyldihydrolipoamide + Thiamine diphosphate  (cytosol)
   Genes: 645463.3.39_13.peg

5. succinate dehyrdogenase (SUCD4), EC 1.3.99.1
   FADH2 + Ubiquinone-8 <-> FAD + Ubiquinol-8  (cytosol)

6. succinyl-CoA:enzyme N6-(dihydrolipoyl)lysine S-succinyltransferase, irreversible (r0556ci)
   dihydrolipoamide + Succinyl-CoA -> S-Succinyldihydrolipoamide + CoA  (cytosol)
   Genes: 645463.3.39_13.peg

7. Aconitase (ACONT), EC 4.2.1.3
   Citrate <-> Isocitrate  (cytosol)

8. aconitase (half-reaction B, Isocitrate hydro-lyase) (ACONTb), EC 4.2.1.3
   cis-Aconitate + H2O <-> Isocitrate  (cytosol)
   Genes: 645463.20.peg.829

9. Isocitrate Dehydrogenase (NADP) (ICDHy), EC 1.1.1.42
   Isocitrate + NADP+ -> 2-Oxoglutarate + CO2 + NADPH  (cytosol)

10. aconitase (half-reaction A, Citrate hydro-lyase) (ACONTa), EC 4.2.1.3
   Citrate <-> cis-Aconitate + H2O  (cytosol)
   Genes: 645463.20.peg.829

11. Citrate Lyase (CITL), EC 4.1.3.6
   Citrate -> Acetate + Oxaloacetate  (cytosol)
   Genes: 645463.20.peg.1658

12. citrate synthase (CS), EC 2.3.3.1, 2.3.3.16, 2.3.3.3
   Acetyl-CoA + H2O + Oxaloacetate -> Citrate + CoA + H+  (cytosol)

13. Malate Dehydrogenase (MDH), EC 1.1.1.299, 1.1.1.37
   L-malate + NAD+ <-> H+ + NADH + Oxaloacetate  (cytosol)

14. fumarate reductase (FRD3), EC 1.3.99.1
   2-Demethylmenaquinol 8 + Fumarate -> 2-Demethylmenaquinone 8 + Succinate  (cytosol)

15. succinate dehydrogenase (SUCD1), EC 1.3.5.2
   FAD + Succinate <-> FADH2 + Fumarate  (cytosol)

16. fumarate reductase (FRD7), EC 1.3.99.1
   Fumarate + Ubiquinol-8 -> Ubiquinone-8 + Succinate  (cytosol)

17. succinate dehydrogenase (irreversible) (SUCDi), EC 1.3.5.2
   Ubiquinone-8 + Succinate -> Fumarate + Ubiquinol-8  (cytosol)

18. Fumarase (FUM), EC 4.2.1.2
   Fumarate + H2O <-> L-malate  (cytosol)

19. malic enzyme (NAD) (ME1), EC 1.1.1.38
   L-malate + NAD+ -> CO2 + NADH + Pyruvate  (cytosol)
   Genes: 645463.20.peg.929

20. pyruvate carboxylase (PC), EC 6.4.1.1
   ATP + Bicarbonate + Pyruvate -> ADP + H+ + Oxaloacetate + phosphate  (cytosol)
   Genes: 645463.20.peg.22

Genes: 645463.3.39_13.peg, 645463.20.peg.829, 645463.20.peg.1658, 645463.3.823_8.peg, 645463.20.peg.929, 645463.20.peg.132, 645463.20.peg.133, 645463.20.peg.134, 645463.20.peg.2277, 645463.20.peg.2278, 645463.20.peg.2279, 645463.20.peg.2505, 645463.20.peg.2506, 645463.20.peg.2507, 645463.20.peg.22